# Aminobenzoate degradation - Sinorhizobium meliloti 2011
KEGG pathway smel00627
Organism: Sinorhizobium meliloti 2011 (Prokaryotes > Bacteria > Alphaproteobacteria > Sinorhizobium)
Projected from a reference pathway through KEGG orthologs, so not all of it need apply to this organism.
Class: Metabolism > Xenobiotics biodegradation and metabolism

## Reactions
Benzoyl phosphate => Benzoate. Benzoyl phosphate + H2O <=> Benzoate + Orthophosphate (R01421, EC 3.6.1.7). Catalysed by acylphosphatase: acyP (SM2011_b20590).
Phenol => 4-Hydroxybenzoate. 4-Hydroxybenzoate <=> Phenol + CO2 (R01238, EC 4.1.1.61). Catalysed by flavin prenyltransferase: SM2011_a2219, SM2011_a1285, SM2011_b20135.
Crotonoyl-CoA => (S)-3-Hydroxybutanoyl-CoA. (S)-3-Hydroxybutanoyl-CoA <=> Crotonoyl-CoA + H2O (R03026, EC 4.2.1.17). Catalysed by enoyl-CoA hydratase: SM2011_c01153.
Benzonitrile => Benzamide. Benzonitrile + H2O <=> Benzamide (R05596, EC 4.2.1.84). Catalysed by nitrile hydratase subunit alpha: nthA (SM2011_c01424); nitrile hydratase subunit beta: nthB (SM2011_c01423).
Benzamide => Benzoate. Benzamide + H2O <=> Benzoate + Ammonia (R05590, EC 3.5.1.4). Catalysed by amidase: SM2011_a2363, SM2011_a1377.

## Compounds on the reference map, across all species
Catechol; Anthranilate; Phenol; 4-Hydroxybenzoate; Benzoate; 2,3-Dihydroxybenzoate; 3,4-Dihydroxybenzoate; Benzaldehyde; Aniline; p-Benzoquinone; Benzoyl-CoA; Hydroquinone; 4-Aminobenzoate; 3-Hydroxyanthranilate; 4-Hydroxybenzaldehyde; 4-Hydroxy-3-methoxy-benzaldehyde; 4-Nitrophenol; Crotonoyl-CoA; 1,2,3-Trihydroxybenzene; (S)-3-Hydroxybutanoyl-CoA; Gallate; o-Methoxyphenol; (R)-Mandelate; (S)-Mandelate; 2-Aminophenol; alpha-Oxo-benzeneacetic acid; Phloroglucinol; 2-Maleylacetate; 4-Nitrocatechol; Anthraniloyl-CoA; 4-Hydroxyaniline; Hydroxylaminobenzene; Phenolic phosphate; Benzene-1,2,4-triol; 4-Hydroxybenzoyl-CoA; (S)-4-Hydroxymandelate; 4-Nitrophenyl phosphate; 4-Hydroxyphenylglyoxylate; 2-Pyrone-4,6-dicarboxylate; 2-Aminomuconate semialdehyde; (1E)-4-Oxobut-1-ene-1,2,4-tricarboxylate; 4-Carboxy-2-hydroxymuconate semialdehyde; 2-Amino-5-oxocyclohex-1-enecarbonyl-CoA; 3-O-Methylgallate; Benzoyl phosphate; Vanillyl alcohol; 4-Aminobenzenesulfonate; Terephthalate; Parathion; Aminoparathion; Paraoxon; Diethylthiophosphoric acid; Diethylphosphoric acid; Vanillate; 4-Carboxy-4'-sulfoazobenzene; 4-Sulfocatechol; 3-Sulfomuconate; 4-Sulfolactone; Dihydrophloroglucinol; Nitrobenzene; Nitrosobenzene; 2-Hydroxy-1,4-benzoquinone; (R)-Mandelamide; 1,4-Cyclohexanedione; Benzonitrile; Benzamide; Syringic acid; 3-Nitrophenol; 3-Hydroxyaminophenol; Aminohydroquinone; Phenylboronic acid; o-Nitrobenzoate; o-Hydroxylaminobenzoate; Cyclopropanecarboxylate; Cyclopropanecarboxyl-CoA; 3-Hydroxy-5-oxohexanoate; 3-Hydroxy-5-oxohexanoyl-CoA; Thiobenzamide; Thiobenzamide S-oxide; Thiobenzamide S,S-dioxide; 5-Carboxyvanillic acid; 4-Carboxy-2-hydroxy-6-methoxy-6-oxohexa-2,4-dienoate; 5,5'-Dehydrodivanillate; 2,2',3-Trihydroxy-3'-methoxy-5,5'-dicarboxybiphenyl; 4-[2-(5-Carboxy-2-hydroxy-3-methoxyphenyl)-2-oxoethylidene]-2-hydroxy-2-pentenedioate; 4-Aminocatechol

## Related pathways
Chlorocyclohexane and chlorobenzene degradation; Benzoate degradation; Tryptophan metabolism
